gamma-resorcylate degradation II in an organism or community that the file does not name
Subsystem of CAG-269_sp904384245 (ParkinsonLab/Chicken_microbiome), a genome-scale metabolic model of an organism or community that the file does not name. It holds 3 reactions and 1 gene.

- H+ + NADH + Maleylacetate => NAD + 3-Oxoadipate in the cytosol. 3-oxoadipate:NAD+ oxidoreductase (EC 1.3.1.32), encoded by k141_343_1_1158. KEGG R02988; MetaNetX MNXR107871.
- H+ + NADPH + Maleylacetate => NADP + 3-Oxoadipate in the cytosol. 3-oxoadipate:NADP+ oxidoreductase (EC 1.3.1.32), encoded by k141_343_1_1158. KEGG R02989; MetaNetX MNXR107872.
- H+ + NADH + 5-Methylmaleylacetate => NAD + 2-Methyl-3-oxoadipate in the cytosol. maleylacetate reductase (EC 1.3.1.32), encoded by k141_343_1_1158.